One subsystem of SRR9205614.asm1 (Gibbons-Lab/2021_microbiome_course_data), a genome-scale metabolic model of an organism or community that the file does not name: 4 reactions and 3 genes.
The model file names no subsystems; reactions are grouped by the subsystem or pathway that their identifiers have in BiGG, VMH, KEGG or MetaCyc, so a group may be only a fragment of its pathway.

1. 3  nucleotidase  guanosine 3  phosphate, EC 3.1.3.6
   Guanosine 3 phosphate + H2O <=> Guanosine + Phosphate  (cytosol)
   Genes: k141_80_72

2. Deoxycytidine kinase, EC 2.7.1.145, 2.7.1.213, 2.7.1.74
   ATP + Deoxycytidine => ADP + DCMP + H+  (cytosol)
   Genes: k141_101_74

3. Phosphoribosylformylglycinamidine synthase, EC 6.3.5.3
   ATP + N2-Formyl-N1-(5-phospho-D-ribosyl)glycinamide + L-Glutamine + H2O => ADP + 2-(Formamido)-N1-(5-phospho-D-ribosyl)acetamidine + L-Glutamate + 2 H+ + Phosphate  (cytosol)
   Genes: k141_82_35

4. Uricase, EC 1.7.3.3
   2 H2O + O2 + Urate => Allantoin + CO2 + Hydrogen peroxide  (cytosol)

Subsystem: Nucleotides and nucleic acids